Roseibium_suaedae (AuReMe/HoloInteract): queuosine biosynthesis III (queuosine salvage)
Organism: Roseibium suaedae
3 reactions and 3 genes.

1. tRNA guanosine(34) transglycosylase Tgt (RXN0-1321)
   a guanine34 in tRNA + preQ1 → guanine + a 7-aminomethyl-7-deazaguanosine34 in tRNA  (cytosol)
   Genes: BUA94_RS14060

2. tRNA preQ1(34) S-adenosylmethionine ribosyltransferase-isomerase QueA (RXN0-1342)
   S-adenosyl-L-methionine + a 7-aminomethyl-7-deazaguanosine34 in tRNA → an epoxyqueuosine34 in tRNA + adenine + L-methionine + H+  (cytosol)
   Genes: BUA94_RS14065

3. tRNA epoxyqueuosine(34) reductase QueG (RXN-12104)
   an epoxyqueuosine34 in tRNA + a reduced two electron carrier → a queuosine34 in tRNA + an oxidized electron carrier + H2O  (cytosol)
   Genes: BUA94_RS01425